GCA_001729785.1 (dienerlab/2026_strain_course): cob(II)yrinate a,c-diamide biosynthesis I (early cobalt insertion)
Organism: an organism or community that the file does not name
4 reactions and 2 genes.

- 2 S-Adenosyl-L-methionine + UroporphyrinogenIII <-> H+ + 2 S-Adenosyl-homocysteine + Precorrin 2 in the cytosol. S-Adenosyl-L-methionine:uroporphyrin-III C-methyltransferase (EC 2.1.1.107), encoded by CP017183_1_3416 or CP017183_1_3970.
- S-Adenosyl-L-methionine + UroporphyrinogenIII <-> H+ + S-Adenosyl-homocysteine + Precorrin 1 in the cytosol. S-adenosyl-L-methionine:uroporphyrinogen-III C-methyltransferase (EC 2.1.1.107), encoded by CP017183_1_3416 or CP017183_1_3970.
- S-Adenosyl-L-methionine + Precorrin 1 <-> S-Adenosyl-homocysteine + Precorrin 2 in the cytosol. S-adenosyl-L-methionine:precorrin-1 C-methyltransferase (EC 2.1.1.107), encoded by CP017183_1_3416 or CP017183_1_3970.
- NAD + Precorrin 2 -> 2 H+ + NADH + Sirohydrochlorin in the cytosol. S-Adenosyl-L-methionine:uroporphyrin-III C-methyltransferase (EC 1.3.1.76), encoded by CP017183_1_3416 or CP017183_1_3970.

Genes: CP017183_1_3416, CP017183_1_3970